Fructose and mannose metabolism in an organism or community that the file does not name
Subsystem of Shewanella_sp_NWS_MAG_00001_testmultiplegenomes (TheMEMOLab/SalmonMicrobialGenomeAtlas_SMGA), a genome-scale metabolic model of an organism or community that the file does not name. It holds 3 reactions and 3 genes.
The model file names no subsystems; reactions are grouped by the subsystem or pathway that their identifiers have in BiGG, VMH, KEGG or MetaCyc, so a group may be only a fragment of its pathway.

1. GDP mannose 4 6 hydro lyase GDP 4 dehydro 6 deoxy D mannose forming, EC 4.2.1.47
   GDP-D-mannose → H2O + GDP-4-dehydro-6-deoxy-D-mannose  (cytosol)
   Genes: Shewanella_sp._NWS_MAG_00001__testmultiplegenomes.RAST.CDS.90

2. GDP L fucose NADP plus 4 oxidoreductase 3 5 epimerizing, EC 1.1.1.271
   Nicotinamide adenine dinucleotide phosphate + GDP-L-fucose ⇌ H+ + Nicotinamide adenine dinucleotide phosphate - reduced + GDP-4-dehydro-6-deoxy-D-mannose  (cytosol)
   Genes: Shewanella_sp._NWS_MAG_00001__testmultiplegenomes.RAST.CDS.89

3. D Fructose 1 phosphate D glyceraldehyde 3 phosphate lyase, EC 4.1.2.13
   D-Fructose 1-phosphate ⇌ Dihydroxyacetone phosphate + D-Glyceraldehyde  (cytosol)
   Genes: Shewanella_sp._NWS_MAG_00001__testmultiplegenomes.RAST.CDS.2292

Genes: Shewanella_sp._NWS_MAG_00001__testmultiplegenomes.RAST.CDS.90, Shewanella_sp._NWS_MAG_00001__testmultiplegenomes.RAST.CDS.2292, Shewanella_sp._NWS_MAG_00001__testmultiplegenomes.RAST.CDS.89